Citric Acid Cycle in Escherichia coli str. K-12 substr. MG1655
Subsystem of iAF1260 (opencobra/m_model_collection), a genome-scale metabolic model of Escherichia coli str. K-12 substr. MG1655. It holds 13 reactions and 22 genes.
The model file names no subsystems; reactions are grouped by the subsystem or pathway that their identifiers have in BiGG, VMH, KEGG or MetaCyc, so a group may be only a fragment of its pathway.

- Fumarate + 2-Demethylmenaquinol 8 => Succinate + 2-Demethylmenaquinone 8 in the cytosol. fumarate reductase (EC 1.3.99.1), encoded by frdD and frdA and frdB and frdC.
- Succinate + ATP + CoA <=> Phosphate + ADP + Succinyl-CoA in the cytosol. succinyl-CoA synthetase (ADP-forming) (EC 6.2.1.5), encoded by sucC and sucD.
- H2O + Fumarate <=> L-Malate in the cytosol. fumarase (EC 4.2.1.2), encoded by fumA or fumC or fumB.
- L-Malate + NAD+ <=> H+ + Oxaloacetate + NADH in the cytosol. malate dehydrogenase (EC 1.1.1.299, 1.1.1.37), encoded by mdh.
- H2O + Acetyl-CoA + Oxaloacetate => H+ + Citrate + CoA in the cytosol. citrate synthase (EC 2.3.3.1, 2.3.3.16, 2.3.3.3), encoded by gltA.
- Citrate <=> H2O + cis-Aconitate in the cytosol. aconitase (half-reaction A, Citrate hydro-lyase) (EC 4.2.1.3), encoded by acnA or acnB.
- H2O + cis-Aconitate <=> Isocitrate in the cytosol. aconitase (half-reaction B, Isocitrate hydro-lyase) (EC 4.2.1.3), encoded by acnA or acnB.
- Isocitrate + NADP+ <=> CO2 + 2-Oxoglutarate + NADPH in the cytosol. isocitrate dehydrogenase (NADP) (EC 1.1.1.42), encoded by icd.
- 2-Oxoglutarate + NAD+ + CoA => CO2 + NADH + Succinyl-CoA in the cytosol. 2-Oxoglutarate dehydrogenase (EC 1.2.1.52, 1.2.4.2, 1.8.1.4), encoded by sucB and lpd and sucA.
- Citrate => Acetate + Oxaloacetate in the cytosol. Citrate lyase (EC 4.1.3.6), encoded by (citF and citE and citD) and citX.
- L-Malate + Ubiquinone-8 => Oxaloacetate + Ubiquinol-8 in the cytosol. Malate dehydrogenase (ubiquinone 8 as acceptor), encoded by mqo.
- L-Malate + Menaquinone 8 => Menaquinol 8 + Oxaloacetate in the cytosol. Malate dehydrogenase (menaquinone 8 as acceptor), encoded by mqo.
- Menaquinol 8 + Fumarate => Menaquinone 8 + Succinate in the cytosol. fumarate reductase, encoded by frdD and frdA and frdB and frdC.